A KEGG organism pathway
Organism: Helicobacter pylori Shi169 (Prokaryotes > Bacteria > Campylobacterota > Helicobacter)
Projected from a reference pathway through KEGG orthologs, so not all of it need apply to this organism.
Only part of this genome's gene assignments is listed here.

[Reaction sequence 1]
(1) Oxaloacetate + Acetyl-CoA <=> Citrate. Citrate + CoA <=> Acetyl-CoA + H2O + Oxaloacetate (R00351, EC 2.3.3.1). Catalysed by citrate synthase: gltA (HPSH169_00120).
(2) Citrate <=> Isocitrate. Citrate <=> cis-Aconitate + H2O (R01325, EC 4.2.1.3). Catalysed by aconitate hydratase 2 / 2-methylisocitrate dehydratase: HPSH169_03995. Then: Isocitrate <=> cis-Aconitate + H2O (R01900, EC 4.2.1.3). Catalysed by aconitate hydratase 2 / 2-methylisocitrate dehydratase: HPSH169_03995. Alternatively: Citrate <=> Isocitrate (R01324, EC 4.2.1.3). Catalysed by aconitate hydratase 2 / 2-methylisocitrate dehydratase: HPSH169_03995.
(3) Isocitrate => 2-Oxoglutarate. Isocitrate + NADP+ <=> Oxalosuccinate + NADPH + H+ (R01899, EC 1.1.1.42). Catalysed by isocitrate dehydrogenase: HPSH169_00125. Then: Oxalosuccinate <=> 2-Oxoglutarate + CO2 (R00268, EC 1.1.1.42). Catalysed by isocitrate dehydrogenase: HPSH169_00125. Alternatively: Isocitrate + NADP+ <=> 2-Oxoglutarate + CO2 + NADPH + H+ (R00267, EC 1.1.1.42). Catalysed by isocitrate dehydrogenase: HPSH169_00125.

[Reaction sequence 2 (genes listed for only part of it)]
(1) Acetyl-CoA + Oxaloacetate <=> Citrate. Reaction R00351 (gltA), as in step 1 of reaction sequence 1.
(2) Citrate <=> Isocitrate. Reaction R01325 (HPSH169_03995), as in step 2 of reaction sequence 1. Then: Reaction R01900 (HPSH169_03995), as in step 2 of reaction sequence 1. Alternatively: Reaction R01324 (HPSH169_03995), as in step 2 of reaction sequence 1.
(3) Isocitrate => 2-Oxoglutarate. Reaction R01899 (HPSH169_00125), as in step 3 of reaction sequence 1. Then: Reaction R00268 (HPSH169_00125), as in step 3 of reaction sequence 1. Alternatively: Reaction R00267 (HPSH169_00125), as in step 3 of reaction sequence 1.
(4) 2-Oxoglutarate + Enzyme N6-(lipoyl)lysine => [Dihydrolipoyllysine-residue succinyltransferase] S-succinyldihydrolipoyllysine. Reaction R00621 then R03316 or R01700.
(5) [Dihydrolipoyllysine-residue succinyltransferase] S-succinyldihydrolipoyllysine <=> Succinyl-CoA + Enzyme N6-(dihydrolipoyl)lysine. Reaction R02570.
(6) Enzyme N6-(dihydrolipoyl)lysine <=> Enzyme N6-(lipoyl)lysine. Reaction R07618.
- Alternative to steps 4-5: 2-Oxoglutarate <=> Succinyl-CoA. 2 Reduced ferredoxin + Succinyl-CoA + CO2 + 2 H+ <=> 2 Oxidized ferredoxin + 2-Oxoglutarate + CoA (R01197, EC 1.2.7.11, 1.2.7.3). Catalysed by 2-oxoglutarate/2-oxoacid ferredoxin oxidoreductase subunit alpha: oorA (HPSH169_03040); 2-oxoglutarate/2-oxoacid ferredoxin oxidoreductase subunit beta: oorB (HPSH169_03045); 2-oxoglutarate ferredoxin oxidoreductase subunit delta: oorD (HPSH169_03035); 2-oxoglutarate ferredoxin oxidoreductase subunit gamma: oorC (HPSH169_03050).
(7) Succinyl-CoA <=> Succinate. Reaction R00405 or R00432 or R00727 or R10343.
(8) Succinate <=> Fumarate. Quinone + Succinate <=> Hydroquinone + Fumarate (R02164, EC 1.3.5.1). Catalysed by succinate dehydrogenase flavoprotein subunit: HPSH169_00945; succinate dehydrogenase iron-sulfur subunit: frdB (HPSH169_00940).
(9) Fumarate <=> (S)-Malate. (S)-Malate <=> Fumarate + H2O (R01082, EC 4.2.1.2). Catalysed by fumarate hydratase, class II: fumC (HPSH169_06580).
(10) (S)-Malate => Oxaloacetate. (S)-Malate + Quinone <=> Oxaloacetate + Hydroquinone (R00361, EC 1.1.5.4). Catalysed by malate dehydrogenase (quinone): HPSH169_00410.

[Further reactions]
- Pyruvate <=> Acetyl-CoA. 2 Reduced ferredoxin + Acetyl-CoA + CO2 + 2 H+ <=> 2 Oxidized ferredoxin + Pyruvate + CoA (R01196, EC 1.2.7.1, 1.2.7.11). Catalysed by pyruvate ferredoxin oxidoreductase alpha subunit: porA (HPSH169_05480); pyruvate ferredoxin oxidoreductase beta subunit: HPSH169_05485; pyruvate ferredoxin oxidoreductase delta subunit: porD (HPSH169_05475); pyruvate ferredoxin oxidoreductase gamma subunit: HPSH169_05470; 2-oxoglutarate/2-oxoacid ferredoxin oxidoreductase subunit alpha: oorA; 2-oxoglutarate/2-oxoacid ferredoxin oxidoreductase subunit beta: oorB.

The pathway described above: Citrate cycle (TCA cycle) - Helicobacter pylori Shi169
KEGG pathway hhq00020
Class: Metabolism > Carbohydrate metabolism

[Modules complete in this genome]
- Citrate cycle, first carbon oxidation, oxaloacetate => 2-oxoglutarate (M00010)
- Pyruvate oxidation, pyruvate => acetyl-CoA (M00307)
